Nicotinate and nicotinamide metabolism in Bacteroides thetaiotaomicron
Subsystem of 818.23 (emmamglass/PATHGENN), a genome-scale metabolic model of Bacteroides thetaiotaomicron. It holds 15 reactions and 22 genes.
The model file names no subsystems; reactions are grouped by the subsystem or pathway that their identifiers have in BiGG, VMH, KEGG or MetaCyc, so a group may be only a fragment of its pathway.
The model names genes by KEGG entries, such as pmuc:ING2E5A_2393. These are probably homologs, not this organism's own genes.

- H2O + NAD -> Nicotinamide ribonucleotide + AMP + 2 H+ in the cytosol. NAD diphosphatase (EC 3.6.1.22, 3.6.1.9), encoded by pmuc:ING2E5A_2393 or bth:BT_1544.
- H2O + Nicotinamide ribonucleotide <-> N-Ribosylnicotinamide + Phosphate in the cytosol. Nicotinamide ribonucleotide phosphohydrolase (EC 3.1.3.5), encoded by btho:Btheta7330_00771 or bth:BT_2440 or dun:FDZ78_08885 or gpa:GPA_27650 or ble:BleG1_3371 or bth:BT_4003 or ibu:IB211_02953c.
- H2O + N-Ribosylnicotinamide -> Nicotinamide + beta-D-Ribofuranose + H+ in the cytosol. N-ribosylnicotinamide ribohydrolase (EC 3.2.2.-, 3.2.2.1), encoded by btho:Btheta7330_00264.
- Phosphate + N-Ribosylnicotinamide <-> H+ + Nicotinamide + Ribose 1-phosphate in the cytosol. N-Ribosylnicotinamide:orthophosphate ribosyltransferase (EC 2.4.2.1), encoded by bth:BT_1881.
- Nicotinate D-ribonucleoside + Phosphate <-> H+ + Niacin + Ribose 1-phosphate in the cytosol. Nicotinate D-ribonucleoside:orthophosphate ribosyltransferase (EC 2.4.2.1), encoded by bth:BT_1881.
- PPi + Nicotinate ribonucleotide <-> Niacin + PRPP in the cytosol. Nicotinate Phosphoribosyltransferase (EC 2.4.2.11), encoded by btho:Btheta7330_01099.
- ATP + Nicotinamide ribonucleotide <-> NAD + PPi in the cytosol. Atp:Nicotinamide-Nucleotide Adenylyltransferase, Nucleus (EC 2.7.7.1, 2.7.7.18), encoded by btho:Btheta7330_01035 or mul:MUL_3692.
- H2O + Nicotinamide ribonucleotide <-> NH3 + Nicotinate ribonucleotide in the cytosol. Nicotinamide-D-ribonucleotide amidohydrolase (EC 3.5.1.42), encoded by btho:Btheta7330_02554.
- H2O + Deamido-NAD <-> Nicotinate ribonucleotide + AMP + 2 H+ in the cytosol. Deamino-NAD+ nucleotidohydrolase (EC 3.6.1.22, 3.6.1.9), encoded by pmuc:ING2E5A_2393 or bth:BT_1544.
- H2O + Nicotinate ribonucleotide -> Nicotinate D-ribonucleoside + Phosphate in the cytosol. Nicotinate D-ribonucleotide phosphohydrolase (EC 3.1.3.5), encoded by btho:Btheta7330_00771 or bth:BT_2440 or dun:FDZ78_08885 or gpa:GPA_27650 or ble:BleG1_3371 or bth:BT_4003 or ibu:IB211_02953c.
- ATP + Nicotinate ribonucleotide -> PPi + Deamido-NAD in the cytosol. Atp:Nicotinamide-Nucleotide Adenylyltransferase, Nucleus (EC 2.7.7.1, 2.7.7.18), encoded by btho:Btheta7330_01035 or mul:MUL_3692.
- L-Glutamine + Deamido-NAD + H2O + ATP -> NAD + PPi + AMP + L-Glutamate + 2 H+ in the cytosol. Nad(+) Synthase (Glutamine-Hydrolysing) (EC 6.3.5.1), encoded by btho:Btheta7330_03157 or rfo:REIFOR_00423.
- O2 + L-Aspartate -> H2O2 + Iminoaspartate in the cytosol. L-Aspartate Oxidase (EC 1.4.3.16), encoded by btho:Btheta7330_05122.
- Glycerone-phosphate + Iminoaspartate -> Quinolinate + 2 H2O + Phosphate + H+ in the cytosol. Quinolinate Synthase (EC 2.5.1.72), encoded by btho:Btheta7330_05135.
- ATP + NAD <-> NADP + ADP + H+ in the cytosol. Rxnbwi-19.X (EC 2.7.1.23), encoded by afs:AFR_33235 or ase:ACPL_6857 or bth:BT_3917.